One subsystem of SRR9205544.asm1 (Gibbons-Lab/2021_microbiome_course_data), a genome-scale metabolic model of an organism or community that the file does not name: 3 reactions and 2 genes.
The model file names no subsystems; reactions are grouped by the subsystem or pathway that their identifiers have in BiGG, VMH, KEGG or MetaCyc, so a group may be only a fragment of its pathway.

- L-Aspartate + NAD+ => 2 H+ + Iminoaspartate + NADH in the cytosol. L-aspartate oxidase (EC 1.4.1.21), encoded by k141_104_43.
- L-Aspartate + NADP+ => 2 H+ + Iminoaspartate + NADPH in the cytosol. L-aspartate oxidase (EC 1.4.1.21), encoded by k141_104_43.
- H+ + Nicotinate + 5-Phospho-alpha-D-ribose 1-diphosphate <=> Nicotinate D-ribonucleotide + Diphosphate in the cytosol. NAPRTase (rev) (EC 2.4.2.11), encoded by k141_92_316.

Genes: k141_104_43, k141_92_316

Subsystem: Nicotinate and nicotinamide metabolism